Organism: Saccharomyces cerevisiae S288C
Source: YMDB

Proteins:
Probable 1-acyl-sn-glycerol-3-phosphate acyltransferase (SLC1, YDL052C, P33333); Glycerol-3-phosphate O-acyltransferase 1 (GPT1, YBL011W, P32784); Glycerol-3-phosphate O-acyltransferase 2 (GPT2, YKR067W, P36148); Lysophospholipid acyltransferase (ALE1, YOR175C, Q08548); CDP-diacylglycerol--glycerol-3-phosphate 3-phosphatidyltransferase (PGS1, YCL004W, P25578); Phosphatidate cytidylyltransferase (CDS1, YBR029C, P38221); Cardiolipin synthase (CRD1, YDL142C, Q07560); Lipase 5 (TGL5, YOR081C, Q12043); Lipase 4 (TGL4, YKR089C, P36165); Phosphatidylglycerophosphatase GEP4, mitochondrial (GEP4, YHR100C, P38812); Taz1p (N1NWI7); Cld1p (N1P9W4); Mitochondrial distribution and morphology protein 35 (MDM35, YKL053C-A, O60200); Mitochondrial distribution and morphology protein 10 (MDM10, YAL010C, P18409); Maintenance of mitochondrial morphology protein 1 (MMM1, YLL006W, P41800); Mitochondrial distribution and morphology protein 34 (MDM34, YGL219C, P53083); Phosphatidate cytidylyltransferase, mitochondrial (TAM41, YGR046W, P53230); Protein UPS1, mitochondrial (UPS1, YLR193C, Q05776); Lysophosphatidic acid:oleoyl-CoA acyltransferase 1 (LOA1, YPR139C, Q06508); Mitochondrial distribution and morphology protein 12 (MDM12, YOL009C, Q92328)

Metabolites:
Coenzyme A; Glycerol 3-phosphate; Pyrophosphate; LPA(16:0/0:0); Cytidine triphosphate; Palmityl-CoA; Dihydroxyacetone phosphate; Cytidine monophosphate; NADPH; NADP; hexadec-2-enoyl-CoA; palmitoyl-CoA; hydron; water; phosphate; PA(16:0/16:1(9Z)); CL(15:1(11Z)/15:1(11Z)/15:1(11Z)/23:1(11Z)); 1-MLCL(0:0/16:0/16:0/16:0); 2-MLCL(16:0/16:0/16:0/0:0); CDP-DG(15:1(11Z)/15:1(11Z)); CDP-DG(15:1(11Z)/23:1(11Z)); PA(15:1(11Z)/15:1(11Z)); PGP(15:1(11Z)/15:1(11Z)); PG(15:1(11Z)/15:1(11Z)); Glycerone phosphate

Reactions of these enzymes among the pathway's metabolites:
1. PA(15:1(11Z)/15:1(11Z)) + Hydrogen Ion + Cytidine triphosphate => Pyrophosphate + CDP-DG(15:1(11Z)/15:1(11Z)); enzyme: Phosphatidate cytidylyltransferase (CDS1), Phosphatidate cytidylyltransferase, mitochondrial (TAM41)
2. CDP-DG(15:1(11Z)/15:1(11Z)) + Glycerol 3-phosphate => PGP(15:1(11Z)/15:1(11Z)) + Hydrogen Ion + Cytidine monophosphate; enzyme: CDP-diacylglycerol--glycerol-3-phosphate 3-phosphatidyltransferase (PGS1)
3. PGP(15:1(11Z)/15:1(11Z)) + Water => Phosphate + PG(15:1(11Z)/15:1(11Z)); enzyme: Phosphatidylglycerophosphatase GEP4, mitochondrial (GEP4)
4. PG(15:1(11Z)/15:1(11Z)) + CDP-DG(15:1(11Z)/23:1(11Z)) => Cytidine monophosphate + Hydrogen Ion + CL(15:1(11Z)/15:1(11Z)/15:1(11Z)/23:1(11Z)); enzyme: Cardiolipin synthase (CRD1)
5. CL(15:1(11Z)/15:1(11Z)/15:1(11Z)/23:1(11Z)) => 1-MLCL(0:0/16:0/16:0/16:0); enzyme: Cld1p (N1P9W4)
6. 2-MLCL(16:0/16:0/16:0/0:0) => CL(15:1(11Z)/15:1(11Z)/15:1(11Z)/23:1(11Z)); enzyme: Taz1p (N1NWI7)

Pathway: Cardiolipin Biosynthesis CL(15:1(11Z)/15:1(11Z)/15:1(11Z)/23:1(11Z)) (PW011807)